One subsystem of 1095770.3 (emmamglass/ProbioticsAndWomensHealth), a genome-scale metabolic model of Peptoniphilus timonensis JC401: 4 reactions and 5 genes.
The model file names no subsystems; reactions are grouped by the subsystem or pathway that their identifiers have in BiGG, VMH, KEGG or MetaCyc, so a group may be only a fragment of its pathway.
The model names genes by KEGG entries, such as phar:NCTC13077_01622. These are probably homologs, not this organism's own genes.

1. D-Glutamine amidohydrolase, EC 3.5.1.2, 3.5.1.35, 3.5.1.38
   D-Glutamine + H2O => D-Glutamate + NH3  (cytosol)
   Genes: phar:NCTC13077_01622

2. Glutamate Racemase, EC 5.1.1.3
   L-Glutamate <=> D-Glutamate  (cytosol)
   Genes: ccoh:SAMEA4530647_0266 or phar:NCTC13077_01288

3. UDP-N-acetylmuramoyl-L-alanine:D-glutamate ligase(ADP-forming), EC 6.3.2.9
   UDP-N-acetylmuramoyl-L-alanine + ATP + D-Glutamate => UDP-N-acetylmuramoyl-L-alanyl-D-glutamate + ADP + Phosphate + H+  (cytosol)
   Genes: phar:NCTC13077_00746

4. UDP-N-acetylmuramate:L-alanine ligase (ADP-forming), EC 6.3.2.8
   ATP + L-Alanine + UDP-MurNAc => UDP-N-acetylmuramoyl-L-alanine + ADP + Phosphate + H+  (cytosol)
   Genes: phar:NCTC13077_00691

Subsystem: D-Glutamine and D-glutamate metabolism